Pentose and glucuronate interconversions in Enterococcus faecalis B1005
Subsystem of AGORA2 Enterococcus faecalis B1005, a genome-scale metabolic model of Enterococcus faecalis B1005, version 2.01. It holds 7 reactions and 9 genes.

1. L-arabinitol:NADP oxidoreductase (ABTOXy), EC 1.1.1.21
   L-arabinitol + NADP+ <=> L-arabinose + H+ + NADPH  (cytosol)
   Genes: SMW_RS06550 or SMW_RS09050

2. D-mannonate hydrolyase (MNNH), EC 4.2.1.8
   D-Mannonate => 2-Dehydro-3-deoxy-D-gluconate + H2O  (cytosol)
   Genes: SMW_RS18805

3. 2-dehydro-3-deoxygluconokinase (DDGLK), EC 2.7.1.178, 2.7.1.45
   2-Dehydro-3-deoxy-D-gluconate + ATP => 2-Dehydro-3-deoxy-D-gluconate 6-phosphate + ADP + H+  (cytosol)
   Genes: SMW_RS20470 or SMW_RS14485

4. L-ribulose-5-phosphate 3-epimerase (RB5PE), EC 5.1.3.22, 5.-.-.-
   L-Ribulose 5-phosphate <=> L-Xylulose 5-phosphate  (cytosol)
   Genes: 1157378.3.3131_38.peg

5. L-ribulose-phosphate 4-epimerase (RBP4E), EC 5.1.3.4
   L-Ribulose 5-phosphate <=> D-xylulose 5-phosphate(2-)  (cytosol)
   Genes: SMW_RS09020

6. Rhamnulokinase (RMK2), EC 2.7.1.5
   ATP + L-xylulose <=> ADP + H+ + L-Xylulose 1-phosphate  (cytosol)
   Genes: SMW_RS20510

7. xylose isomerase (XYLI1), EC 5.3.1.5
   aldehydo-D-xylose <=> D-xylulose  (cytosol)
   Genes: SMW_RS06195